EMBL GEMs Corynebacterium durum F0235: Threonine and Lysine Metabolism
Organism: Corynebacterium durum F0235
12 reactions and 13 genes.
The model file names no subsystems; reactions are grouped by the subsystem or pathway that their identifiers have in BiGG, VMH, KEGG or MetaCyc, so a group may be only a fragment of its pathway.

1. Aspartate kinase (ASPK), EC 2.7.2.4
   L-Aspartate + ATP ⇌ 4-Phospho-L-aspartate + ADP  (cytosol)
   Genes: WP_006062685.1

2. Aspartate-semialdehyde dehydrogenase (ASAD), EC 1.2.1.11
   L-Aspartate 4-semialdehyde + NADP+ + Phosphate ⇌ 4-Phospho-L-aspartate + H+ + NADPH  (cytosol)
   Genes: WP_006062686.1

3. Homoserine dehydrogenase (NADPH) (HSDy), EC 1.1.1.3
   L-Homoserine + NADP+ ⇌ L-Aspartate 4-semialdehyde + H+ + NADPH  (cytosol)
   Genes: WP_006061896.1

4. Dihydrodipicolinate synthase (DHDPS)
   L-Aspartate 4-semialdehyde + Pyruvate → 2,3-Dihydrodipicolinate + H+ + 2 H2O  (cytosol)
   Genes: WP_006063637.1 or WP_006063667.1

5. Dihydrodipicolinate reductase (NADPH) (DHDPRy), EC 1.3.1.26
   2,3-Dihydrodipicolinate + H+ + NADPH → NADP+ + 2,3,4,5-Tetrahydrodipicolinate  (cytosol)
   Genes: WP_006063639.1

6. Tetrahydrodipicolinate succinylase (THDPS), EC 2.3.1.117
   H2O + Succinyl-CoA + 2,3,4,5-Tetrahydrodipicolinate → CoA + N-Succinyl-2-L-amino-6-oxoheptanedioate  (cytosol)
   Genes: WP_006061844.1

7. Succinyldiaminopimelate transaminase (SDPTA), EC 2.6.1.17
   2-Oxoglutarate + N-Succinyl-LL-2,6-diaminoheptanedioate ⇌ L-Glutamate + N-Succinyl-2-L-amino-6-oxoheptanedioate  (cytosol)
   Genes: WP_006061842.1

8. Homoserine kinase (HSK), EC 2.7.1.39
   ATP + L-Homoserine → ADP + H+ + O-Phospho-L-homoserine  (cytosol)
   Genes: WP_006061897.1

9. Threonine synthase (THRS), EC 4.2.3.1
   H2O + O-Phospho-L-homoserine → Phosphate + L-Threonine  (cytosol)
   Genes: WP_006064090.1

10. Succinyl-diaminopimelate desuccinylase (SDPDS), EC 3.5.1.18
   H2O + N-Succinyl-LL-2,6-diaminoheptanedioate → LL-2,6-Diaminoheptanedioate + Succinate  (cytosol)
   Genes: WP_006061847.1

11. Diaminopimelate epimerase (DAPE), EC 5.1.1.7
   LL-2,6-Diaminoheptanedioate ⇌ Meso-2,6-Diaminoheptanedioate  (cytosol)
   Genes: WP_006063614.1

12. Diaminopimelate decarboxylase (DAPDC), EC 4.1.1.20
   Meso-2,6-Diaminoheptanedioate + H+ → CO2 + L-Lysine  (cytosol)
   Genes: WP_006061894.1